AGORA2 Klebsiella pneumoniae subsp pneumoniae KPNIH2: Exchange and demand reactions
Organism: Klebsiella pneumoniae subsp pneumoniae KPNIH2
2 reactions.

Boundary reactions, cytoplasm, leaves the system: N-Methyl-2-oxoglutaramate.

Boundary reactions, extracellular, both ways: mucolactone.